output (mishakula-group/BioEMMA_article): genome-scale metabolic model of an organism or community that the file does not name
File SRR13921546_ecoli_M9_vit_aa_gapseq.xml in the GitHub repository mishakula-group/BioEMMA_article.
gapseq version: 2.1.0 53f3b612; Sequence DB version: 1.5 (Bacteria, 2026-05-29)

The model has 3011 reactions, 2397 metabolites and 1306 genes. Metabolites by compartment: cytosol 2164, extracellular space 211, periplasm 22.

Subsystems (reactions, genes):
- Reactions with no subsystem: 337, 361
- Exchange and demand reactions: 213, 0
- oleate beta-oxidation: 117, 16
- stearate biosynthesis II (bacteria and plants): 114, 14
- palmitate biosynthesis II (type II fatty acid synthase): 113, 14
- PWY-8279: 112, 14
- stearate biosynthesis IV: 100, 13
- fatty acid salvage: 91, 15
- anteiso-branched-chain fatty acid biosynthesis: 89, 18
- odd iso-branched-chain fatty acid biosynthesis: 89, 18
- even iso-branched-chain fatty acid biosynthesis: 89, 18
- mycolate biosynthesis: 88, 14
- fatty acid elongation -- saturated: 88, 11
- heterolactic fermentation: 86, 33
- palmitoleate biosynthesis I (from (5Z)-dodec-5-enoate): 80, 14
- (5Z)-dodecenoate biosynthesis II: 80, 11
- glycolysis III (from glucose): 77, 18
- streptorubin B biosynthesis: 77, 11
- 8-amino-7-oxononanoate biosynthesis I: 76, 13
- gondoate biosynthesis (anaerobic): 75, 11
- oleate biosynthesis IV (anaerobic): 75, 11
- (5Z)-dodecenoate biosynthesis I: 75, 11
- BIFIDOSHUNT2: 73, 25
- Bifidobacterium shunt: 72, 25
- cis-vaccenate biosynthesis: 70, 14
- fatty acid beta-oxidation I: 67, 9
- type I lipoteichoic acid biosynthesis (S. aureus): 64, 9
- 1,3-propanediol biosynthesis (engineered): 63, 17
- platensimycin biosynthesis: 62, 14
- benzoyl-CoA biosynthesis: 60, 9
- 8-amino-7-oxononanoate biosynthesis IV: 59, 10
- glycogen degradation I: 58, 10
- octane oxidation: 58, 13
- glucose and glucose-1-phosphate degradation: 58, 8
- glycogen degradation II: 57, 7
- L-glutamate degradation V (via hydroxyglutarate): 56, 17
- adipate degradation: 54, 14
- MUC-GLYCAN DEG: 53, 6
- pyrimidine deoxyribonucleotides de novo biosynthesis I: 53, 24
- pyruvate fermentation to hexanol (engineered): 53, 10
- pyruvate fermentation to butanol I: 52, 23
- pyrimidine deoxyribonucleotides de novo biosynthesis III: 51, 23
- CDP-diacylglycerol biosynthesis I: 51, 7
- CDP-diacylglycerol biosynthesis II: 51, 7
- phospholipases: 49, 1
- (R)- and (S)-3-hydroxybutanoate biosynthesis (engineered): 48, 11
- L-tryptophan degradation V (side chain pathway): 47, 20
- methyl ketone biosynthesis (engineered): 46, 4
- pyruvate fermentation to butanoate: 45, 11
- pyruvate fermentation to butanol II (engineered): 45, 16
- glycolysis I (from glucose 6-phosphate): 44, 23
- ethanol degradation II: 44, 22
- glutaryl-CoA degradation: 44, 10
- adipate biosynthesis: 44, 11
- phenylacetate degradation I (aerobic): 44, 13
- PWY-8427: 44, 7
- aromatic biogenic amine degradation (bacteria): 42, 11
- GDP-glucose biosynthesis: 42, 4
- sucrose degradation III (sucrose invertase): 42, 6
- benzoyl-CoA degradation I (aerobic): 42, 9
- androstenedione degradation: 42, 12
- trehalose degradation IV: 41, 3
- cholesterol degradation to androstenedione I (cholesterol oxidase): 41, 8
- cholesterol degradation to androstenedione II (cholesterol dehydrogenase): 41, 8
- 6-gingerol analog biosynthesis (engineered): 41, 6
- trehalose degradation II (cytosolic): 40, 3
- pyrimidine deoxyribonucleotides de novo biosynthesis II: 40, 12
- glycolysis II (from fructose 6-phosphate): 40, 21
- 2-methylpropene degradation: 40, 11
- methyl tert-butyl ether degradation: 40, 11
- pyruvate fermentation to isobutanol (engineered): 39, 22
- pyrimidine deoxyribonucleotides biosynthesis from CTP: 39, 23
- trehalose degradation I (low osmolarity): 39, 2
- palmitate biosynthesis I (type I fatty acid synthase): 39, 15
- androstenedione degradation II (anaerobic): 38, 8
- glycolysis IV (plant cytosol): 37, 21
- long chain fatty acid ester synthesis (engineered): 35, 8
- ethylmalonyl-CoA pathway: 34, 16
- CDP-diacylglycerol biosynthesis III: 34, 5
- cardiolipin biosynthesis I: 34, 6
- oleate biosynthesis III (cyanobacteria): 34, 4
- PWY-8425: 33, 14
- formaldehyde assimilation II (assimilatory RuMP Cycle): 33, 13
- long-chain fatty acid activation: 33, 3
- wax esters biosynthesis II: 33, 3
- cardiolipin biosynthesis III: 33, 4
- UTP and CTP dephosphorylation I: 32, 20
- TCA cycle I (prokaryotic): 32, 27
- D-mannose degradation I: 32, 4
- phosphatidylethanolamine biosynthesis I: 32, 2
- Entner-Doudoroff pathway III (semi-phosphorylative): 31, 14
- melibiose degradation: 31, 1
- tunicamycin biosynthesis: 30, 11
- inosine 5'-phosphate degradation: 30, 16
- adenosine nucleotides degradation II: 30, 16
- 4-oxopentanoate degradation: 30, 14
- methylaspartate cycle: 30, 24
- guanosine nucleotides degradation III: 29, 16
- polyhydroxybutanoate biosynthesis: 29, 11
- TCA cycle IV (2-oxoglutarate decarboxylase): 29, 28
- TCA cycle VII (acetate-producers): 29, 20
- L-isoleucine degradation I: 29, 13
- reductive TCA cycle I: 28, 19
- partial TCA cycle (obligate autotrophs): 28, 20
- TCA cycle V (2-oxoglutarate synthase): 28, 21
- TCA cycle VI (Helicobacter): 28, 19
- 3-methylbutanol biosynthesis (engineered): 28, 17
- pentachlorophenol degradation: 28, 12
- butanol and isobutanol biosynthesis (engineered): 27, 20
- methylglyoxal degradation III: 27, 15
- Calvin-Benson-Bassham cycle: 25, 19
- aerobic respiration I (cytochrome c): 25, 25
- L-isoleucine biosynthesis I (from threonine): 24, 15
- peptidoglycan recycling I: 24, 17
- gluconeogenesis I: 24, 24
- ethanolamine utilization: 24, 23
- L-lysine fermentation to acetate and butanoate: 24, 14
- limonene degradation IV (anaerobic): 24, 10
- (S)-propane-1,2-diol degradation: 24, 19
- L-valine degradation II: 24, 15
- phenylethylamine degradation I: 24, 10
- acetylene degradation: 23, 21
- pyruvate fermentation to acetone: 23, 7
- hypotaurine degradation: 23, 9
- L-isoleucine biosynthesis III: 22, 14
- pyruvate fermentation to ethanol I: 22, 18
- acetoacetate degradation (to acetyl CoA): 22, 7
- mevalonate pathway II (archaea): 22, 6
- isopropanol biosynthesis (engineered): 22, 7
- isoprene biosynthesis II (engineered): 22, 6
- mevalonate pathway I: 22, 6
- reductive TCA cycle II: 22, 20
- L-tyrosine degradation V (Stickland reaction): 22, 5
- pyrimidine ribonucleosides salvage I: 22, 2
- sitosterol degradation to androstenedione: 22, 5
- L-valine biosynthesis: 21, 13
- adenosine deoxyribonucleotides de novo biosynthesis II: 21, 8
- guanosine deoxyribonucleotides de novo biosynthesis II: 21, 8
- purine deoxyribonucleosides salvage: 21, 5
- (S)-lactate fermentation to propanoate, acetate and hydrogen: 21, 40
- pyruvate fermentation to ethanol III: 21, 14
- 2-deoxy-D-ribose degradation II: 21, 7
- L-phenylalanine degradation VI (Stickland reaction): 21, 5
- FOLATE-SYN-GS1: 21, 20
- bacterial bioluminescence: 21, 6
- tRNA charging: 21, 23
- pyruvate fermentation to ethanol II: 20, 17
- pyrimidine deoxyribonucleotide phosphorylation: 20, 6
- adenine and adenosine salvage III: 20, 8
- ethanol degradation I: 20, 14
- TCA cycle VIII (Chlamydia): 20, 22
- L-methionine biosynthesis I: 20, 8
- L-isoleucine biosynthesis II: 19, 18
- guanosine ribonucleotides de novo biosynthesis: 19, 6
- guanine and guanosine salvage II: 19, 8
- PWY-8017-2: 19, 5
- ethylbenzene degradation (anaerobic): 19, 5
- 4-ethylphenol degradation (anaerobic): 19, 5
- L-valine degradation I: 19, 20
- TYR-DEG-4HPAC: 19, 8
- L-isoleucine biosynthesis IV: 18, 15
- NAD salvage pathway III (to nicotinamide riboside): 18, 18
- guanine and guanosine salvage: 18, 7
- pentose phosphate pathway (non-oxidative branch) II: 18, 10
- muropeptide degradation: 18, 8
- L-tryptophan degradation VI (via tryptamine): 18, 2
- 1,4-dichlorobenzene degradation: 18, 10
- Fe(II) oxidation: 18, 19
- pyrimidine deoxyribonucleotides dephosphorylation: 17, 6
- UTP and CTP de novo biosynthesis: 17, 5
- guanosine deoxyribonucleotides de novo biosynthesis I: 17, 7
- adenosine deoxyribonucleotides de novo biosynthesis: 17, 7
- PWY-8440: 17, 12
- palmitoleate biosynthesis III (cyanobacteria): 17, 2
- ppGpp biosynthesis: 16, 8
- L-tryptophan degradation IV (via indole-3-lactate): 16, 4
- N10-formyl-tetrahydrofolate biosynthesis: 16, 14
- glycogen biosynthesis III (from alpha-maltose 1-phosphate): 16, 6
- purine ribonucleosides degradation: 16, 8
- naphthalene degradation (aerobic): 16, 9
- alpha-tomatine degradation: 15, 4
- NAD phosphorylation and dephosphorylation: 15, 12
- CMP phosphorylation: 15, 4
- adenine and adenosine salvage I: 15, 6
- purine nucleobases degradation II (anaerobic): 15, 19
- gallate degradation III (anaerobic): 15, 12
- formaldehyde assimilation I (serine pathway): 15, 12
- PWY-8086-GS: 15, 20
- starch biosynthesis: 15, 9
- adenine and adenosine salvage V: 15, 6
- ubiquinol-8 biosynthesis (eukaryotic): 15, 4
- ubiquinol-8 biosynthesis (prokaryotic): 15, 7
- NADH to cytochrome bd oxidase electron transfer I: 15, 21
- NADH to cytochrome bo oxidase electron transfer I: 15, 22
- peptidoglycan recycling II: 14, 11
- EXC-STARCH-N27: 14, 15
- L-glutamate degradation XI (reductive Stickland reaction): 14, 8
- PEPTIDOGLYCANSYN-PWY2: 14, 13
- sucrose degradation II (sucrose synthase): 14, 8
- D-galactose degradation I (Leloir pathway): 14, 7
- glyoxylate cycle: 14, 10
- incomplete reductive TCA cycle: 14, 14
- L-phenylalanine biosynthesis I: 14, 7
- L-tyrosine biosynthesis I: 14, 9
- propanoyl-CoA degradation II: 14, 9
- beta-alanine biosynthesis II: 14, 6
- methylerythritol phosphate pathway I: 14, 10
- methylerythritol phosphate pathway II: 14, 10
- L-ascorbate biosynthesis VI (engineered pathway): 14, 3
- glycerol-3-phosphate to fumarate electron transfer: 14, 9
- 2-oxoglutarate decarboxylation to succinyl-CoA: 13, 7
- pyridoxal 5'-phosphate biosynthesis I: 13, 9
- L-tyrosine degradation IV (to 4-methylphenol): 13, 5
- L-tyrosine degradation I: 13, 4
- sucrose degradation IV (sucrose phosphorylase): 13, 7
- pentose phosphate pathway (non-oxidative branch): 13, 7
- LNT-DEGRADATION: 13, 12
- xanthine and xanthosine salvage: 13, 7
- purine deoxyribonucleosides degradation I: 13, 5
- pyrimidine deoxyribonucleosides degradation: 13, 6
- 3,5-dichlorocatechol degradation: 13, 9
- 4-chlorocatechol degradation: 13, 9
- 3-chlorocatechol degradation I (ortho): 13, 9
- 4,5-dichlorocatechol degradation: 13, 9
- 3,4,6-trichlorocatechol degradation: 13, 9
- 3-chlorocatechol degradation II (ortho): 13, 9
- ubiquinol-9 biosynthesis (prokaryotic): 13, 4
- fatty acid biosynthesis initiation I: 13, 12
- nitrate reduction X (dissimilatory, periplasmic): 13, 8
- pyrimidine deoxyribonucleosides salvage: 12, 3
- 2-oxoisovalerate decarboxylation to isobutanoyl-CoA: 12, 7
- 4-aminobutanoate degradation V: 12, 7
- UDP-N-acetylmuramoyl-pentapeptide biosynthesis II (lysine-containing): 12, 11
- pyruvate fermentation to propanoate I: 12, 14
- L-phenylalanine degradation II (anaerobic): 12, 11
- L-tyrosine degradation II: 12, 3
- 4-hydroxyphenylpyruvate biosynthesis: 12, 3
- glycerophosphodiester degradation: 12, 5
- salinosporamide A biosynthesis: 12, 8
- fluoroacetate and fluorothreonine biosynthesis: 12, 11
- ubiquinol-7 biosynthesis (prokaryotic): 12, 3
- ubiquinol-10 biosynthesis (prokaryotic): 12, 3
- L-arginine biosynthesis I (via L-ornithine): 11, 14
- UMP biosynthesis I: 11, 8
- uracil degradation I (reductive): 11, 6
- thymine degradation: 11, 6
- L-leucine biosynthesis: 11, 8
- D-galacturonate degradation I: 11, 6
- L-histidine biosynthesis: 11, 14
- L-leucine degradation I: 11, 7
- L-threonine degradation III (to methylglyoxal): 11, 6
- glucose degradation (oxidative): 11, 2
- pyruvate fermentation to (R)-acetoin I: 10, 9
- flavin biosynthesis I (bacteria and plants): 10, 9
- S-adenosyl-L-methionine salvage I: 10, 5
- PWY-6151-GS: 10, 5
- SO4ASSIM-PWY2: 10, 7
- adenine salvage: 10, 4
- glycine cleavage: 10, 8
- 2-hydroxypenta-2,4-dienoate degradation: 10, 7
- reductive glycine pathway of autotrophic CO2 fixation: 10, 9
- L-arginine biosynthesis III (via N-acetyl-L-citrulline): 10, 12
- UDP-N-acetylmuramoyl-pentapeptide biosynthesis I (meso-diaminopimelate containing): 10, 11
- 6-hydroxymethyl-dihydropterin diphosphate biosynthesis I: 10, 4
- L-lysine biosynthesis I: 10, 18
- L-lysine degradation V: 10, 8
- photorespiration II: 10, 13
- glucosylglycerol biosynthesis: 10, 6
- succinate fermentation to butanoate: 10, 5
- tetrahydrofolate biosynthesis: 10, 9
- folate transformations I: 10, 7
- glycogen biosynthesis I (from ADP-D-Glucose): 10, 6
- dTDP-L-rhamnose biosynthesis: 10, 9
- pentose phosphate pathway (partial): 10, 3
- mandelate degradation I: 10, 9
- caffeine degradation III (bacteria, via demethylation): 10, 6
- theophylline degradation: 10, 6
- 3-phenylpropanoate and 3-(3-hydroxyphenyl)propanoate degradation to 2-hydroxypentadienoate: 10, 6
- cinnamate and 3-hydroxycinnamate degradation to 2-hydroxypentadienoate: 10, 6
- di-trans,poly-cis-undecaprenyl phosphate biosynthesis: 10, 5
- peptidoglycan maturation (meso-diaminopimelate containing): 10, 14
- pyruvate decarboxylation to acetyl CoA: 9, 13
- 3-hydroxypropanoate cycle: 9, 19
- pyridoxal 5'-phosphate salvage I: 9, 5
- L-threonine degradation I: 9, 11
- L-proline biosynthesis I: 9, 4
- L-arginine biosynthesis II (acetyl cycle): 9, 13
- indole-3-acetate biosynthesis VI (bacteria): 9, 3
- UDP-N-acetyl-D-glucosamine biosynthesis I: 9, 5
- L-lysine degradation X: 9, 21
- acrylate degradation: 9, 9
- formaldehyde oxidation I: 9, 5
- trehalose biosynthesis I: 9, 2
- glycerol degradation I: 9, 5
- inosine-5'-phosphate biosynthesis I: 9, 5
- 1,3-dimethylbenzene degradation to 3-methylbenzoate: 9, 15
- 1,4-dimethylbenzene degradation to 4-methylbenzoate: 9, 15
- 2,5-xylenol and 3,5-xylenol degradation: 9, 17
- 2-carboxy-1,4-naphthoquinol biosynthesis: 9, 9
- MQL6-NADH-OXIDO: 9, 6
- pyruvate fermentation to (S)-acetoin: 8, 9
- chitin degradation II (Vibrio): 8, 1
- chitin degradation III (Serratia): 8, 1
- UTP and CTP dephosphorylation II: 8, 11
- NAD salvage pathway I (PNC VI cycle): 8, 10
- NAD phosphorylation and transhydrogenation: 8, 3
- glyoxylate assimilation: 8, 18
- NAD de novo biosynthesis I (from aspartate): 8, 8
- L-proline degradation I: 8, 6
- ammonia assimilation cycle III: 8, 10
- heme b biosynthesis I (aerobic): 8, 6
- L-glutamate degradation II: 8, 7
- sulfolactate degradation III: 8, 4
- 2-methylcitrate cycle I: 8, 8
- L-lysine biosynthesis VI: 8, 9
- L-lysine degradation I: 8, 20
- D-xylose degradation IV: 8, 8
- PWY-8187: 8, 4
- UMP biosynthesis II: 8, 8
- L-ascorbate degradation II (bacterial, aerobic): 8, 9
- UDP-N-acetylmuramoyl-pentapeptide biosynthesis III (meso-diaminopimelate containing): 8, 7
- TRPSYN-PWY2: 8, 7
- L-lysine biosynthesis V: 8, 6
- ethylene glycol biosynthesis (engineered): 8, 16
- GDP-mannose biosynthesis: 8, 5
- 4-deoxy-L-threo-hex-4-enopyranuronate degradation: 8, 6
- 3-chlorotoluene degradation II: 8, 15
- toluene degradation to benzoate: 8, 15
- m-cresol degradation: 8, 15
- beta-D-glucuronide and D-glucuronate degradation: 8, 2
- pyrimidine ribonucleosides degradation: 8, 6
- 4-chloronitrobenzene degradation: 8, 8
- adenosylcobinamide-GDP salvage from cobinamide I: 8, 2
- glycerol-3-phosphate to cytochrome bo oxidase electron transfer: 8, 8
- nitrate reduction IX (dissimilatory): 8, 9
- succinate to cytochrome bo oxidase electron transfer: 8, 11
- succinate to cytochrome bd oxidase electron transfer: 8, 10
- (aminomethyl)phosphonate degradation: 7, 6
- glyphosate degradation III: 7, 6
- pyruvate fermentation to (R)-acetoin II: 7, 5
- 5'-deoxyadenosine degradation II: 7, 2
- lactate fermentation to acetate, CO2 and hydrogen (Desulfovibrionales): 7, 15
- cis-genanyl-CoA degradation: 7, 10
- ethylene biosynthesis II (microbes): 7, 5
- UDP-alpha-D-glucose biosynthesis I: 7, 5
- D-xylose degradation I: 7, 2
- purine nucleobases degradation I (anaerobic): 7, 13
- L-aspartate degradation I: 7, 3
- L-aspartate biosynthesis: 7, 3
- (R)-cysteate degradation: 7, 3
- 2-methylcitrate cycle II: 7, 7
- 6-hydroxymethyl-dihydropterin diphosphate biosynthesis IV (Plasmodium): 7, 2
- L-lysine biosynthesis II: 7, 9
- crotonyl-CoA/ethylmalonyl-CoA/hydroxybutyryl-CoA cycle (engineered): 7, 3
- THRBIOSYN-GS: 7, 7
- PWY1ZNC-1: 7, 5
- L-ornithine degradation II (Stickland reaction): 7, 7
- UMP biosynthesis III: 7, 7
- L-tryptophan biosynthesis: 7, 7
- chitin derivatives degradation: 7, 6
- 1,5-anhydrofructose degradation: 7, 5
- L-cysteine degradation II: 7, 4
- S-(6-hydroxy-4-methylhexan-4-yl)-L-cysteinylglycine degradation: 7, 5
- 1,2-propanediol biosynthesis from lactate (engineered): 7, 11
- folate polyglutamylation: 7, 2
- D-fructuronate degradation: 7, 7
- N-acetyl-D-galactosamine degradation: 7, 10
- myo-inositol biosynthesis: 7, 1
- phosphopantothenate biosynthesis I: 7, 5
- D-phenylglycine degradation: 7, 9
- D-arabinose degradation I: 7, 14
- sorbitol biosynthesis II: 7, 2
- L-arabinose degradation I: 7, 5
- D-glucarate degradation I: 7, 8
- L-rhamnose degradation I: 7, 3
- N-acetylneuraminate and N-acetylmannosamine degradation I: 7, 3
- toluene degradation II (aerobic) (via 4-methylcatechol): 7, 4
- 3,8-divinyl-chlorophyllide a biosynthesis I (aerobic, light-dependent): 7, 3
- 3,8-divinyl-chlorophyllide a biosynthesis III (aerobic, light independent): 7, 3
- lipid IVA biosynthesis: 7, 6
- THIAZOLE-SYN-GS1: 7, 8
- formate to nitrite electron transfer: 7, 3
- BAI-PWY: 7, 2
- glycerol-3-phosphate to hydrogen peroxide electron transport: 7, 3
- polymyxin resistance: 7, 3
- NADH to fumarate electron transfer: 7, 6
- hydrogen to fumarate electron transfer: 7, 6
- succinate to chytochrome c oxidase via cytochrome c6: 7, 6
- succinate to cytochrome c oxidase via plastocyanin: 7, 6
- succinate to plastoquinol oxidase: 7, 6
- glycolate and glyoxylate degradation I: 6, 10
- tetrapyrrole biosynthesis I (from glutamate): 6, 6
- NAD salvage pathway II (PNC IV cycle): 6, 10
- PWY-8148: 6, 1
- adenine and adenosine salvage II: 6, 7
- autoinducer AI-2 biosynthesis I: 6, 2
- autoinducer AI-2 biosynthesis II (Vibrio): 6, 2
- 2'-deoxy-alpha-D-ribose 1-phosphate degradation: 6, 7
- L-isoleucine biosynthesis V: 6, 5
- L-arginine degradation I (arginase pathway): 6, 5
- L-asparagine biosynthesis III (tRNA-dependent): 6, 5
- L-ornithine biosynthesis I: 6, 9
- nicotine degradation I (pyridine pathway): 6, 11
- L-alanine degradation I: 6, 5
- ansatrienin biosynthesis: 6, 5
- PWY-8072: 6, 5
- erythro-tetrahydrobiopterin biosynthesis I: 6, 2
- threo-tetrahydrobiopterin biosynthesis: 6, 2
- tetrahydromonapterin biosynthesis: 6, 2
- L-lysine biosynthesis III: 6, 8
- formaldehyde oxidation II (glutathione-dependent): 6, 4
- vancomycin resistance II: 6, 6
- L-cysteine biosynthesis I: 6, 4
- S-methyl-5-thio-alpha-D-ribose 1-phosphate degradation III: 6, 4
- coenzyme B biosynthesis: 6, 1
- L-cysteine biosynthesis III (from L-homocysteine): 6, 4
- benzene degradation: 6, 1
- toluene degradation to 2-hydroxypentadienoate (via toluene-cis-diol): 6, 1
- pentose phosphate pathway (oxidative branch) I: 6, 3
- putrescine degradation I: 6, 11
- streptomycin biosynthesis: 6, 4
- pyrimidine ribonucleosides salvage III: 6, 7
- 3,6-anhydro-alpha-L-galactopyranose degradation: 6, 5
- biotin-carboxyl carrier protein assembly: 6, 4
- IMPSYN-HIGH-HCO3: 6, 4
- lactose degradation III: 6, 4
- N-acetylneuraminate and N-acetylmannosamine degradation II: 6, 2
- L-arginine degradation VI (arginase 2 pathway): 6, 2
- ethylene glycol degradation: 6, 12
- 2-deoxy-D-glucose 6-phosphate degradation: 6, 5
- chorismate biosynthesis from 3-dehydroquinate: 6, 7
- D-galactarate degradation I: 6, 8
- testosterone and androsterone degradation to androstendione: 6, 1
- glutathionylspermidine biosynthesis: 6, 1
- thiamine salvage IV (yeast): 6, 13
- allantoin degradation to ureidoglycolate II (ammonia producing): 6, 3
- biphenyl degradation: 6, 2
- trehalose biosynthesis II: 6, 1
- trehalose biosynthesis III: 6, 1
- pinoresinol degradation: 6, 8
- adenosylcobalamin biosynthesis from adenosylcobinamide-GDP I: 6, 3
- adeninyl adenosylcobamide biosynthesis from adenosylcobinamide-GDP: 6, 3
- 2-methyladeninyl adenosylcobamide biosynthesis from adenosylcobinamide-GDP: 6, 3
- 5-methoxy-6-methylbenzimidazolyl adenosylcobamide biosynthesis from adenosylcobinamide-GDP: 6, 3
- 5-methoxybenzimidazolyl adenosylcobamide biosynthesis from adenosylcobinamide-GDP: 6, 3
- 5-methylbenzimidazolyl adenosylcobamide biosynthesis from adenosylcobinamide-GDP: 6, 3
- 5-hydroxybenzimidazolyl adenosylcobamide biosynthesis from adenosylcobinamide-GDP: 6, 3
- benzimidazolyl adenosylcobamide biosynthesis from adenosylcobinamide-GDP: 6, 3
- lipid IVA biosynthesis (P. putida): 6, 6
- lipid IVA biosynthesis (P. gingivalis): 6, 6
- lipid IVA biosynthesis (generic): 6, 6
- lipid IVA biosynthesis (Vibrio cholerae serogroup O1 El Tor): 6, 6
- lipid IVA biosynthesis (H. pylori): 6, 6
- adenosylcobinamide-GDP biosynthesis from cobyrinate a,c-diamide: 6, 2
- adenosylcobinamideGDP salvage from cobinamide II: 6, 2
- thiazole component of thiamine diphosphate biosynthesis II: 6, 7
- thiazole component of thiamine diphosphate biosynthesis I: 6, 8
- superoxide radicals degradation: 5, 6
- trehalose degradation VI (periplasmic): 5, 3
- poly(ribitol phosphate) wall teichoic acid biosynthesis I (B. subtilis): 5, 11
- poly(ribitol phosphate) wall teichoic acid biosynthesis II (S. aureus): 5, 11
- poly(3-O-beta-D-glucopyranosyl-N-acetylgalactosamine 1-phosphate) wall teichoic acid biosynthesis: 5, 11
- poly(glycerol phosphate) wall teichoic acid biosynthesis: 5, 11
- glutathione-peroxide redox reactions: 5, 2
- phosphate acquisition: 5, 9
- adenosine ribonucleotides de novo biosynthesis: 5, 3
- coenzyme A biosynthesis I (prokaryotic): 5, 3
- cyanate degradation: 5, 6
- NAD de novo biosynthesis IV (anaerobic): 5, 5
- NAD de novo biosynthesis III: 5, 5
- urea cycle: 5, 6
- ARGDEGRAD-PWY2: 5, 7
- protocatechuate degradation I (meta-cleavage pathway): 5, 11
- glycine betaine degradation I: 5, 3
- L-glutamate biosynthesis I: 5, 9
- ammonia assimilation cycle II: 5, 6
- glutaminyl-tRNAgln biosynthesis via transamidation: 5, 5
- S-methyl-5-thio-alpha-D-ribose 1-phosphate degradation I: 5, 1
- heme b biosynthesis V (aerobic): 5, 5
- L-arginine degradation II (AST pathway): 5, 9
- preQ0 biosynthesis: 5, 1
- 6-hydroxymethyl-dihydropterin diphosphate biosynthesis III (Chlamydia): 5, 3
- toxoflavin biosynthesis: 5, 5
- oxalate degradation III: 5, 6
- ARGSYN-SUCC-PWY: 5, 8
- L-arginine biosynthesis IV (archaebacteria): 5, 6
- staphyloferrin A biosynthesis: 5, 5
- staphylopine biosynthesis: 5, 5
- PWY-8140: 5, 5
- L-serine biosynthesis I: 5, 5
- L-cysteine biosynthesis VII (from S-sulfo-L-cysteine): 5, 3
- S-methyl-5-thio-alpha-D-ribose 1-phosphate degradation II: 5, 3
- L-methionine degradation II: 5, 4
- 4-aminobutanoate degradation III: 5, 10
- erythritol biosynthesis I: 5, 12
- D-sorbitol degradation I: 5, 2
- acrylate degradation II: 5, 6
- LWP-GS: 5, 3
- CDP-6-deoxy-D-gulose biosynthesis: 5, 3
- diethylphosphate degradation: 5, 9
- Entner-Doudoroff shunt: 5, 3
- sedoheptulose bisphosphate bypass: 5, 6
- D-galactosamine and N-acetyl-D-galactosamine degradation: 5, 9
- 5-aminoimidazole ribonucleotide biosynthesis I: 5, 4
- 5-aminoimidazole ribonucleotide biosynthesis II: 5, 4
- pyrimidine ribonucleosides salvage II: 5, 7
- PHLOROGLUCINOL-DEG-PWY: 5, 3
- 5'-deoxyadenosine degradation I: 5, 2
- 4-nitrotoluene degradation I: 5, 9
- p-cymene degradation to p-cumate: 5, 9
- (-)-dehydrodiconiferyl alcohol degradation: 5, 9
- pectin degradation II: 5, 2
- L-idonate degradation: 5, 4
- tetrahydropteridine recycling: 5, 2
- quinate degradation II: 5, 3
- L-lyxose degradation: 5, 7
- dibenzofuran degradation: 5, 2
- siroheme biosynthesis: 5, 1
- 4-nitrophenol degradation I: 5, 9
- fatty acid beta-oxidation III (unsaturated, odd number): 5, 2
- lipid IVA biosynthesis (2,3-diamino-2,3-dideoxy-D-glucopyranose-containing): 5, 5
- ADP-L-glycero-beta-D-manno-heptose biosynthesis: 5, 5
- adenosylcobalamin salvage from cobalamin: 5, 1
- benzoyl-CoA degradation III (anaerobic): 5, 10
- nitrate reduction IV (dissimilatory): 5, 4
- menaquinol-7 biosynthesis: 5, 2
- menaquinol-10 biosynthesis: 5, 2
- menaquinol-11 biosynthesis: 5, 2
- menaquinol-12 biosynthesis: 5, 2
- menaquinol-13 biosynthesis: 5, 2
- bile acid 7alpha-dehydroxylation: 5, 2
- bile acid 7beta-dehydroxylation: 5, 2
- mycobactin biosynthesis: 5, 6
- hydrogen production III: 5, 9
- hydrogen production VI: 5, 9
- hydrogen production VIII: 5, 9
- cyclopropane fatty acid (CFA) biosynthesis: 5, 1
- acyl-[acyl-carrier protein] thioesterase pathway: 5, 3
- palmitoleate biosynthesis II (plants and bacteria): 5, 3
- mycobacterial sulfolipid biosynthesis: 5, 3
- PWY2: 4, 3
- choline degradation II: 4, 1
- NAD biosynthesis from 2-amino-3-carboxymuconate semialdehyde: 4, 4
- NAD salvage pathway IV (from nicotinamide riboside): 4, 2
- S-adenosyl-L-methionine cycle II: 4, 3
- spermidine biosynthesis I: 4, 2
- S-methyl-5'-thioadenosine degradation I: 4, 1
- S-methyl-5'-thioadenosine degradation IV: 4, 1
- L-rhamnose degradation II: 4, 11
- pyruvate fermentation to acetate II: 4, 8
- L-carnitine degradation III: 4, 11
- methylgallate degradation: 4, 3
- glycine betaine degradation III: 4, 2
- L-threonine degradation IV: 4, 4
- 2-deoxy-D-ribose degradation I: 4, 4
- L-aspartate degradation II (aerobic): 4, 5
- L-aspartate degradation III (anaerobic): 4, 5
- L-asparagine degradation I: 4, 4
- L-glutamine degradation I: 4, 4
- D-glucarate degradation II: 4, 11
- mycolyl-arabinogalactan-peptidoglycan complex biosynthesis: 4, 2
- heme b biosynthesis II (oxygen-independent): 4, 5
- UDP-N-acetyl-alpha-D-mannosaminouronate biosynthesis: 4, 2
- Salmonella enterica serotype O:54 O antigen biosynthesis: 4, 2
- Escherichia coli serotype O:85/Salmonella enterica serotype O:17 O antigen biosynthesis: 4, 2
- Escherichia coli serotype O:1B/Salmonella enterica serotype O:42 O antigen biosynthesis: 4, 2
- itaconate degradation: 4, 2
- L-homoserine biosynthesis: 4, 5
- sulfate activation for sulfonation: 4, 3
- assimilatory sulfate reduction III: 4, 4
- dimethyl sulfide biosynthesis from methionine: 4, 4
- L-phenylalanine biosynthesis II: 4, 7
- myo-inositol degradation I: 4, 6
- 1,2-dichloroethane degradation: 4, 9
- 4-hydroxyphenylacetate degradation: 4, 10
- N-acetylglucosamine degradation I: 4, 3
- sucrose biosynthesis III: 4, 2
- conversion of succinate to propanoate: 4, 6
- GDP-L-fucose biosynthesis I (from GDP-D-mannose): 4, 2
- putrescine degradation IV: 4, 11
- formaldehyde oxidation VII (THF pathway): 4, 2
- galactitol degradation: 4, 7
- lactose and galactose degradation I: 4, 9
- L-alanine biosynthesis I: 4, 4
- bisabolene biosynthesis (engineered): 4, 2
- 4-hydroxymandelate degradation: 4, 8
- tetrahydromethanopterin biosynthesis: 4, 3
- D-arabinose degradation II: 4, 2
- CMP-3-deoxy-D-manno-octulosonate biosynthesis: 4, 5
- maltose degradation: 4, 2